Reactions with no subsystem in Proteus mirabilis WGLW4
Subsystem of AGORA2 Proteus mirabilis WGLW4, a genome-scale metabolic model of Proteus mirabilis WGLW4, version 2.01. It holds 3 reactions and 1 gene.

reaction | equation | compartment | EC | gene rule | PMID
ATDPPMT: S-Adenosyl-L-methionine: N-Acetyl-N6,N6,O-tridemethylpuromycin-5-phosphate N-methyltransferase | S-Adenosyl-L-methionine + N-Acetyl-N6,N6,O-tridemethylpuromycin-5-phosphate ⇌ S-Adenosyl-L-homocysteine + proton + N-Acetyl-N6,O-didemethylpuromycin-5-phosphate | cytoplasm | - | WP_004248191.1 | -
ADDMPPMT: S-Adenosyl-L-methionine: N-Acetyl-N6,O-didemethylpuromycin-5-phosphate N-methyltransferase | S-Adenosyl-L-methionine + N-Acetyl-N6,O-didemethylpuromycin-5-phosphate ⇌ S-Adenosyl-L-homocysteine + proton + N-Acetyl-O-demethylpuromycin-5-phosphate | cytoplasm | - | WP_004248191.1 | -
bio1 | 0.0079397 10-Formyltetrahydrofolate + 0.0079397 2-Demethylmenaquinone 8 + 0.0079397 5-Methyltetrahydrofolate + 0.0079397 acyl carrier protein + 0.0018061 Peptidoglycan polymer (n subunits) + 0.0079397 Adenosylcobalamin + 0.26756 L-alanine + 0.0079397 S-Adenosyl-L-methionine + 0.1934 L-arginine + 0.14833 L-asparagine + 0.14833 L-aspartate + 41.2914 ATP + 0.0079397 calcium(2+) + 0.0079397 Chloride + 0.0085871 cardiolipin (tetraoctadecanoyl, n-C18:0) + 0.0085871 cardiolipin (14-methyl-hexadecanoyl, anteiso-C17) + 0.0085871 cardiolipin (15-methyl-hexadecanoyl, iso-C17) + 0.0079397 Coenzyme A + 0.0079397 Co2+ + 0.025039 core oligosaccharide lipid A + 0.026124 CTP + 0.0079397 Cu2+ + 0.056954 L-cysteine + 0.016287 dATP + 0.010589 dCTP + 0.010589 dGTP + DNA replication + 0.016287 dTTP + 0.0079397 Flavin adenine dinucleotide oxidized + 0.0079397 Fe2+ + 0.0079397 Fe3+ + 0.261 L-glutamine + 0.261 L-glutamate + 0.40933 Glycine + 0.0079397 Reduced glutathione + 0.042403 GTP + 41.257 proton + 0.081948 L-histidine + 0.27043 L-isoleucine + 0.0079397 potassium + 0.02504 KDO(2)-lipid IV(A) with laurate + 0.34746 L-leucine + 0.3237 L-lysine + 0.1135 L-methionine + 0.0079397 magnesium + 0.0079397 Mn2+ + 0.0079397 Menaquinone 8 + 0.0079397 Nicotinamide adenine dinucleotide + 0.0079397 Nicotinamide adenine dinucleotide phosphate + 0.0085871 phosphatidylethanolamine (dioctadecanoyl, n-C18:0) + 0.0085871 Phosphatidylethanolamine (14-methyl-hexadecanoyl, anteiso-C17) + 0.0085871 Phosphatidylethanolamine (15-methyl-hexadecanoyl, iso-C17) + 0.0085871 Phosphatidylglycerol (dioctadecanoyl, n-C18:0) + 0.0085871 Phosphatidylglycerol (14-methyl-hexadecanoyl, anteiso-C17) + 0.0085871 Phosphatidylglycerol (15-methyl-hexadecanoyl, iso-C17) + 0.17619 L-phenylalanine + 0.0079397 Protoheme + 0.16103 L-proline + Protein biosynthesis + 0.0079397 Putrescine + 0.0079397 Pyridoxal 5-phosphate + 0.0079397 Ubiquinone-8 + 0.0079397 Riboflavin + RNA transcription + 0.21675 L-serine + 0.0079397 Siroheme + 0.0079397 sulfate + 0.0079397 Spermidine + 0.0079397 5,6,7,8-Tetrahydrofolate + 0.0079397 Thiamine diphosphate + 0.18684 L-threonine + 0.054496 L-tryptophan + 0.11104 L-tyrosine + 0.0018061 Undecaprenyl diphosphate + 0.028225 UTP + 0.30772 L-valine + 0.0079397 Zinc → 0.0072242 Peptidoglycan polymer (n-1 subunits) + 41.257 ADP + 0.0079397 apoprotein + Produced biomass + 0.0079397 Cobinamide + 0.0079397 5,6-Dimethylbenzimidazole + 45.354 Water + 41.2491 hydrogenphosphate + 0.1849 Diphosphate | cytoplasm | - | - | -